Reactions with no subsystem in an organism or community that the file does not name (part 396 of 453)
Subsystem of ATLASmodel_new (apachecolab/GEM-Generation-Pipeline), a genome-scale metabolic model of an organism or community that the file does not name. It holds 133845 reactions.

115266. R107855
   Linamarin + D-Man-alpha-(1->3)-D-Glc-beta-(1->4)-D-Glc-alpha-1-diphospho-ditrans,octacis-undecaprenol <=> Linustatin + D-Glc-beta-(1->4)-Glc-alpha-1-diphospho-ditrans,octacis-undecaprenol

115267. R108012
   Stachyose + D-Man-alpha-(1->3)-D-Glc-beta-(1->4)-D-Glc-alpha-1-diphospho-ditrans,octacis-undecaprenol <=> Verbascose + D-Glc-beta-(1->4)-Glc-alpha-1-diphospho-ditrans,octacis-undecaprenol

115268. R110192
   2-Acylglycerol + D-Man-alpha-(1->3)-D-Glc-beta-(1->4)-D-Glc-alpha-1-diphospho-ditrans,octacis-undecaprenol <=> 2-Acyl-3-O-(beta-D-galactosyl)-sn-glycerol + D-Glc-beta-(1->4)-Glc-alpha-1-diphospho-ditrans,octacis-undecaprenol

115269. R110194
   2-Acylglycerol + D-Glc-beta-(1->4)-Glc-alpha-1-diphospho-ditrans,octacis-undecaprenol <=> 2-Acyl-3-O-(beta-D-galactosyl)-sn-glycerol + alpha-D-Galactosyl-diphosphoundecaprenol

115270. R110148
   2-Acylglycerol + k-Strophanthin-beta <=> 2-Acyl-3-O-(beta-D-galactosyl)-sn-glycerol + Cymarin

115271. R110151
   2-Acylglycerol + Pelargonidin 3-O-sophoroside <=> 2-Acyl-3-O-(beta-D-galactosyl)-sn-glycerol + Pelargonidin 3-O-glucoside

115272. R110152
   2-Acylglycerol + Cyanidin 3-O-sophoroside <=> 2-Acyl-3-O-(beta-D-galactosyl)-sn-glycerol + Chrysanthemin

115273. R110153
   2-Acylglycerol + Delphinidin 3-O-sophoroside <=> 2-Acyl-3-O-(beta-D-galactosyl)-sn-glycerol + Delphinidin 3-O-glucoside

115274. R110158
   2-Acylglycerol + Kanokoside D <=> 2-Acyl-3-O-(beta-D-galactosyl)-sn-glycerol + Patrinoside

115275. R110161
   2-Acylglycerol + Timosaponin A-III <=> 2-Acyl-3-O-(beta-D-galactosyl)-sn-glycerol + Asparagoside A

115276. R110162
   2-Acylglycerol + Akeboside Std <=> 2-Acyl-3-O-(beta-D-galactosyl)-sn-glycerol + Hederagenin 3-O-arabinoside

115277. R110169
   2-Acylglycerol + trans-Crocetin (beta-D-glucosyl) (beta-D-gentibiosyl) ester <=> 2-Acyl-3-O-(beta-D-galactosyl)-sn-glycerol + Bis(beta-D-glucosyl) crocetin

115278. R109326
   Cellotetraose + Bis(beta-D-glucosyl) crocetin <=> Polysaccharide + trans-Crocetin (beta-D-glucosyl) (beta-D-gentibiosyl) ester

115279. R109320
   Cellotetraose + trans-Crocetin (beta-D-glucosyl) (beta-D-gentibiosyl) ester <=> Polysaccharide + Crocin

115280. R108986
   Glucomannan + Lotaustralin <=> Polysaccharide + Neolinustatin

115281. R108988
   Glucomannan + Verbascoside <=> Polysaccharide + Echinacoside

115282. R108989
   Glucomannan + Patrinoside <=> Polysaccharide + Kanokoside D

115283. R108412
   Galactogen + Patrinoside <=> Isomaltose + Kanokoside D

115284. R109316
   Maltohexaose + Patrinoside <=> Cellopentaose + Kanokoside D

115285. R109351
   Cellotetraose + Patrinoside <=> Polysaccharide + Kanokoside D

115286. R109820
   Raucaffricine + Patrinoside <=> Vomilenine + Kanokoside D

115287. R110135
   Glucomannan longer by one mannose unit + Patrinoside <=> Glucomannan + Kanokoside D

115288. R110710
   Glucosylated DNA + Patrinoside <=> DNA + Kanokoside D

115289. R111499
   Decaprenol phosphate + Kanokoside D <=> beta-D-Mannosylphosphodecaprenol + Patrinoside

115290. R108679
   Palatinose + Decaprenol phosphate <=> D-Fructose + beta-D-Mannosylphosphodecaprenol

115291. R109335
   Cellotetraose + Decaprenol phosphate <=> Polysaccharide + beta-D-Mannosylphosphodecaprenol

115292. R110441
   Isomaltotriose + Decaprenol phosphate <=> Isomaltose + beta-D-Mannosylphosphodecaprenol

115293. R108411
   Galactogen + Verbascoside <=> Isomaltose + Echinacoside

115294. R108483
   Galactogen + 6-alpha-Maltosylglucose <=> Isomaltose + (1->6)-beta-D-Galactosylgalactogen

115295. R110258
   2-Acylglycerol + 6-alpha-Maltosylglucose <=> Isomaltose + 2-Acyl-3-O-(beta-D-galactosyl)-sn-glycerol

115296. R110442
   Isomaltotriose + 6-Phospho-beta-D-galactoside <=> Isomaltose + 6-(D-Glucose-1-phospho)-D-mannosylglycoprotein

115297. R110444
   Isomaltotriose + Tricalcium phosphate <=> Orthophosphate + D-Glucose 6-phosphate + Isomaltose

115298. R110445
   Isomaltotriose + 4-Hydroxyphenylethanol <=> Isomaltose + Salidroside

115299. R112532
   1-Alkyl-2-acylglycerol + 6-alpha-Maltosylglucose <=> Isomaltose + Galactosyl-1-alkyl-2-acylglycerol

115300. R112456
   1-Alkyl-2-acylglycerol + Chikusetsusaponin III <=> Chikusetsusaponin Ia + Galactosyl-1-alkyl-2-acylglycerol

115301. R128570
   H2O + Chikusetsusaponin III <=> D-Glucose + Chikusetsusaponin Ia

115302. R128572
   H2O + Chikusetsusaponin Ia <=> Vicianose + Protopanaxadiol

115303. R128576
   H2O + 1-Octen-3-ol-3-o-beta-D-xylopyranosyl(1->6)-beta-D-glucopyranoside <=> Vicianose + 1-Octen-3-ol

115304. R110552
   Methylazoxymethanol + 1-Octen-3-ol-3-o-beta-D-xylopyranosyl(1->6)-beta-D-glucopyranoside <=> Macrozamin + 1-Octen-3-ol

115305. R129047
   H2O + Macrozamin <=> D-Xylose + Cycasin

115306. R128749
   H2O + Cycasin <=> D-Glucose + Methylazoxymethanol

115307. R129048
   H2O + Macrozamin <=> Vicianose + Methylazoxymethanol

115308. R128759
   H2O + Vicianose <=> D-Glucose + D-Xylose

115309. R128532
   H2O + Isovitexin 2''-O-arabinoside <=> D-Xylose + Isovitexin

115310. R107900
   Linamarin + Isovitexin 2''-O-beta-D-glucoside <=> Isovitexin + Linustatin

115311. R108057
   Stachyose + Isovitexin 2''-O-beta-D-glucoside <=> Isovitexin + Verbascose

115312. R108491
   Galactogen + Isovitexin 2''-O-beta-D-glucoside <=> Isovitexin + (1->6)-beta-D-Galactosylgalactogen

115313. R110288
   2-Acylglycerol + Isovitexin 2''-O-beta-D-glucoside <=> Isovitexin + 2-Acyl-3-O-(beta-D-galactosyl)-sn-glycerol

115314. R112560
   1-Alkyl-2-acylglycerol + Isovitexin 2''-O-beta-D-glucoside <=> Isovitexin + Galactosyl-1-alkyl-2-acylglycerol

115315. R128706
   H2O + Isovitexin 2''-O-beta-D-glucoside <=> D-Glucose + Isovitexin

115316. R129020
   H2O + Saponarin <=> D-Glucose + Isovitexin

115317. R111406
   O-D-Mannosylprotein + Tricalcium phosphate <=> Orthophosphate + D-Glucose + [Acetyl-CoA carboxylase] phosphate

115318. R102375
   Phytic acid + [Acetyl-CoA carboxylase] phosphate <=> Tropomyosin + 1-Diphosinositol pentakisphosphate

115319. R97284
   Tropomyosin + GD1b <=> Peptide beta-D-galactosyl-(1->3)-N-acetyl-alpha-D-galactosaminyl-L-serine + GD3

115320. R128886
   H2O + Peptide beta-D-galactosyl-(1->3)-N-acetyl-alpha-D-galactosaminyl-L-serine <=> D-Glucose + [Protein]-3-O-(N-acetyl-D-glucosaminyl)-L-serine

115321. R111582
   Decaprenol phosphate + alpha-D-Glucose 3-phosphate <=> D-Glucose + di-trans,poly-cis-Decaprenyl diphosphate

115322. R111786
   Maltose 6'-phosphate + Tricalcium phosphate <=> Orthophosphate + D-Glucose + alpha-D-Glucose 1,6-bisphosphate

115323. R96743
   Sphinganine + alpha-D-Glucose 1,6-bisphosphate <=> D-Glucose 6-phosphate + Sphinganine 1-phosphate

115324. R95933
   alpha,alpha'-Trehalose 6-phosphate + Sarsasapogenin 3-O-4G-rhamnosylsophoroside <=> D-Glucose 6-phosphate + Parillin

115325. R90992
   Raffinose + Parillin <=> Lychnose + Sarsasapogenin 3-O-4G-rhamnosylsophoroside

115326. R90954
   Raffinose + alpha-D-Galactosyl-1,3-beta-D-galactosyl-1,4-N-acetyl-D-glucosamine <=> N-Acetyllactosamine + Lychnose

115327. R93485
   N-Acetyllactosamine + NeuAc-alpha2->8NeuAc-alpha2->8NeuAc2->3LacCer <=> alpha-N-Acetylneuraminyl-2,6-beta-D-galactosyl-1,4-N-acetyl-beta-D-glucosamine + GD3

115328. R93486
   N-Acetyllactosamine + GT1b <=> alpha-N-Acetylneuraminyl-2,6-beta-D-galactosyl-1,4-N-acetyl-beta-D-glucosamine + N-Acetylneuraminyl-D-galactosyl-N-acetyl-D-galactosaminyl-(N-acetylneuraminyl)-D-galactosyl-D-glucosylceramide

115329. R93487
   N-Acetyllactosamine + GT1b <=> alpha-N-Acetylneuraminyl-2,6-beta-D-galactosyl-1,4-N-acetyl-beta-D-glucosamine + GD1b

115330. R93488
   N-Acetyllactosamine + GD1b <=> alpha-N-Acetylneuraminyl-2,6-beta-D-galactosyl-1,4-N-acetyl-beta-D-glucosamine + D-Galactosyl-N-acetyl-D-galactosaminyl-(N-acetylneuraminyl)-D-galactosyl-D-glucosylceramide

115331. R93489
   N-Acetyllactosamine + alpha-N-Acetylneuraminyl-2,6-beta-D-galactosyl-1,4-N-acetyl-D-glucosaminyl-glycoprotein <=> beta-D-Galactosyl-(1->4)-beta-N-acetyl-D-glucosaminyl-R + alpha-N-Acetylneuraminyl-2,6-beta-D-galactosyl-1,4-N-acetyl-beta-D-glucosamine

115332. R128914
   H2O + alpha-N-Acetylneuraminyl-2,6-beta-D-galactosyl-1,4-N-acetyl-beta-D-glucosamine <=> N-Acetylneuraminate + N-Acetyllactosamine

115333. R107343
   Geraniol + N-Acetylneuraminate 9-phosphate <=> N-Acetylneuraminate + Polyprenyl phosphate

115334. R109257
   D-Hamamelose + N-Acetylneuraminate 9-phosphate <=> N-Acetylneuraminate + D-Hamamelose 2(1)-phosphate

115335. R111629
   Decaprenol phosphate + N-Acetylneuraminate 9-phosphate <=> N-Acetylneuraminate + di-trans,poly-cis-Decaprenyl diphosphate

115336. R112773
   2-Carboxy-D-arabinitol + N-Acetylneuraminate 9-phosphate <=> N-Acetylneuraminate + 2-Carboxy-D-arabinitol 1-phosphate

115337. R112941
   5'-Phosphodinucleotide + N-Acetylneuraminate 9-phosphate <=> N-Acetylneuraminate + Oligonucleotide 5'-diphosphate

115338. R112933
   5'-Phosphodinucleotide + 1-(5'-Phosphoribosyl)-5-amino-4-imidazolecarboxamide <=> Acadesine + Oligonucleotide 5'-diphosphate

115339. R112934
   5'-Phosphodinucleotide + alpha-D-Galactosyl-(1,1')-sn-glycerol 3-phosphate <=> 3-beta-D-Galactosyl-sn-glycerol + Oligonucleotide 5'-diphosphate

115340. R112936
   5'-Phosphodinucleotide + N1-(5-Phospho-alpha-D-ribosyl)-5,6-dimethylbenzimidazole <=> alpha-Ribazole + Oligonucleotide 5'-diphosphate

115341. R112938
   5'-Phosphodinucleotide + 2-Acyl-1-alkyl-sn-glycero-3-phosphate <=> 1-Alkyl-2-acylglycerol + Oligonucleotide 5'-diphosphate

115342. R112939
   5'-Phosphodinucleotide + Purine mononucleotide <=> Nebularine + Oligonucleotide 5'-diphosphate

115343. R112942
   5'-Phosphodinucleotide + 3'-Phosphoadenylylselenate <=> Adenylylselenate + Oligonucleotide 5'-diphosphate

115344. R112943
   5'-Phosphodinucleotide + 3'-CMP <=> Cytidine + Oligonucleotide 5'-diphosphate

115345. R112944
   5'-Phosphodinucleotide + N-Acetyl-O-demethylpuromycin-5'-phosphate <=> N-Acetyl-O-demethylpuromycin + Oligonucleotide 5'-diphosphate

115346. R112945
   5'-Phosphodinucleotide + Phosphatidylinositol-3,4,5-trisphosphate <=> 1-Phosphatidyl-D-myo-inositol 4,5-bisphosphate + Oligonucleotide 5'-diphosphate

115347. R112946
   5'-Phosphodinucleotide + Phosphatidylinositol-3,4,5-trisphosphate <=> 1-Phosphatidyl-1D-myo-inositol 3,5-bisphosphate + Oligonucleotide 5'-diphosphate

115348. R112947
   5'-Phosphodinucleotide + O-Phospho-4-hydroxy-L-threonine <=> 4-Hydroxy-L-threonine + Oligonucleotide 5'-diphosphate

115349. R112948
   5'-Phosphodinucleotide + Arbutin 6-phosphate <=> Arbutin + Oligonucleotide 5'-diphosphate

115350. R112949
   5'-Phosphodinucleotide + Salicin 6-phosphate <=> Salicin + Oligonucleotide 5'-diphosphate

115351. R106842
   Salicin + Dihydrostreptomycin 6,3''-bis-phosphate <=> Dihydrostreptomycin 6-phosphate + Salicin 6-phosphate

115352. R102852
   Dihydrostreptomycin 6-phosphate + 2'-Deoxy-5-hydroxymethylcytidine-5'-diphosphate <=> Dihydrostreptomycin + 2'-Deoxy-5-hydroxymethylcytidine-5'-triphosphate

115353. R95777
   N-Acyl-D-mannosamine 6-phosphate + 2'-Deoxy-5-hydroxymethylcytidine-5'-diphosphate <=> N-Acyl-D-mannosamine + 2'-Deoxy-5-hydroxymethylcytidine-5'-triphosphate

115354. R94180
   N-Acyl-D-mannosamine + D-glycero-beta-D-manno-Heptose 1,7-bisphosphate <=> N-Acyl-D-mannosamine 6-phosphate + D-glycero-beta-D-manno-Heptose 1-phosphate

115355. R95931
   alpha,alpha'-Trehalose 6-phosphate + D-glycero-beta-D-manno-Heptose 1-phosphate <=> alpha,alpha-Trehalose + D-glycero-beta-D-manno-Heptose 1,7-bisphosphate

115356. R96946
   Sphinganine + D-glycero-beta-D-manno-Heptose 1,7-bisphosphate <=> Sphinganine 1-phosphate + D-glycero-beta-D-manno-Heptose 1-phosphate

115357. R97696
   L-Histidinol + D-glycero-beta-D-manno-Heptose 1,7-bisphosphate <=> L-Histidinol phosphate + D-glycero-beta-D-manno-Heptose 1-phosphate

115358. R97854
   L-Rhamnulose + D-glycero-beta-D-manno-Heptose 1,7-bisphosphate <=> L-Fuculose 1-phosphate + D-glycero-beta-D-manno-Heptose 1-phosphate

115359. R99399
   Thiamin monophosphate + D-glycero-beta-D-manno-Heptose 1,7-bisphosphate <=> Thiamin diphosphate + D-glycero-beta-D-manno-Heptose 1-phosphate

115360. R100311
   D-Arabinose 5-phosphate + D-glycero-beta-D-manno-Heptose 1-phosphate <=> D-glycero-beta-D-manno-Heptose 1,7-bisphosphate + L-Arabinose

115361. R102486
   Phytic acid + D-glycero-beta-D-manno-Heptose 1,7-bisphosphate <=> D-glycero-beta-D-manno-Heptose 1-phosphate + 1-Diphosinositol pentakisphosphate

115362. R103378
   alpha-D-Glucose 1,6-bisphosphate + D-glycero-beta-D-manno-Heptose 1-phosphate <=> D-Glucose 6-phosphate + D-glycero-beta-D-manno-Heptose 1,7-bisphosphate

115363. R95935
   alpha,alpha'-Trehalose 6-phosphate + Lotaustralin <=> D-Glucose 6-phosphate + Neolinustatin

115364. R91004
   Raffinose + Neolinustatin <=> Lychnose + Lotaustralin

115365. R90956
   Raffinose + alpha-D-Galactosyl-1,3-beta-D-galactosyl-1,4-N-acetyl-D-glucosaminyl-R <=> beta-D-Galactosyl-(1->4)-beta-N-acetyl-D-glucosaminyl-R + Lychnose

115366. R90962
   Raffinose + Gal-alpha1->3(Fuc-alpha1->2)Gal-beta1->3GlcNAc-beta1->3LacCer <=> Fuc-alpha1->2Gal-beta1->3GlcNAc-beta1->3Gal-beta1->4Glc-beta1-1'Cer + Lychnose

115367. R96028
   beta-D-Galactosyl-(1->4)-beta-N-acetyl-D-glucosaminyl-R + Type A glycolipid <=> N-Acetyl-beta-D-glucosaminyl-1,6-beta-D-galactosyl-1,4-N-acetyl-D-glucosaminyl-R + Fuc-alpha1->2Gal-beta1->3GlcNAc-beta1->3Gal-beta1->4Glc-beta1-1'Cer

115368. R96021
   beta-D-Galactosyl-(1->4)-beta-N-acetyl-D-glucosaminyl-R + N-Acetyl-D-galactosaminyl-N-Acetyl-D-galactosaminyl-1,3-D-galactosyl-1,4-D-galactosyl-1,4-D-glucosylceramide <=> Globoside + N-Acetyl-beta-D-glucosaminyl-1,6-beta-D-galactosyl-1,4-N-acetyl-D-glucosaminyl-R

115369. R96027
   beta-D-Galactosyl-(1->4)-beta-N-acetyl-D-glucosaminyl-R + Globoside <=> alpha-D-Galactosyl-(1->4)-beta-D-galactosyl-(1->4)-beta-D-glucosyl-(1<->1)-ceramide + N-Acetyl-beta-D-glucosaminyl-1,6-beta-D-galactosyl-1,4-N-acetyl-D-glucosaminyl-R

115370. R96065
   beta-D-Galactosyl-(1->4)-beta-N-acetyl-D-glucosaminyl-R + Globotetraosylceramide <=> alpha-D-Galactosyl-(1->4)-beta-D-galactosyl-(1->4)-beta-D-glucosyl-(1<->1)-ceramide + N-Acetyl-beta-D-glucosaminyl-1,6-beta-D-galactosyl-1,4-N-acetyl-D-glucosaminyl-R

115371. R105609
   N-Acetyl-beta-D-glucosaminyl-(1->3)-N-acetyl-D-galactosaminyl-R + Globoside <=> alpha-D-Galactosyl-(1->4)-beta-D-galactosyl-(1->4)-beta-D-glucosyl-(1<->1)-ceramide + N-Acetyl-beta-D-glucosaminyl-(1->6)-[N-acetyl-beta-D-glucosaminyl-(1->3)]-N-acetyl-alpha-D-galactosaminyl-R

115372. R105630
   N-Acetyl-beta-D-glucosaminyl-(1->3)-N-acetyl-D-galactosaminyl-R + Globotetraosylceramide <=> alpha-D-Galactosyl-(1->4)-beta-D-galactosyl-(1->4)-beta-D-glucosyl-(1<->1)-ceramide + N-Acetyl-beta-D-glucosaminyl-(1->6)-[N-acetyl-beta-D-glucosaminyl-(1->3)]-N-acetyl-alpha-D-galactosaminyl-R

115373. R113148
   Globoside + beta-D-Galactosyl-(1->4)-N-acetyl-beta-D-glucosaminyl-(1->3)-beta-D-galactosyl-(1->4)-beta-D-glucosyl-(1<->1)-ceramide <=> alpha-D-Galactosyl-(1->4)-beta-D-galactosyl-(1->4)-beta-D-glucosyl-(1<->1)-ceramide + N-Acetyl-D-glucosaminyl-1,6-beta-D-galactosyl-1,4-N-acetyl-beta-D-glucosaminyl-1,3-beta-D-galactosyl-1,4-beta-D-glucosylceramide

115374. R113149
   Globoside + 1,3-beta-D-Galactosyl-N-acetyl-D-glucosaminyl-R <=> alpha-D-Galactosyl-(1->4)-beta-D-galactosyl-(1->4)-beta-D-glucosyl-(1<->1)-ceramide + beta-D-Galactosyl-1,3-(N-acetyl-beta-D-glucosaminyl-1,6)-N-acetyl-D-galactosaminyl-R

115375. R113150
   Globoside + Tricalcium phosphate <=> Orthophosphate + N-Acetyl-D-glucosamine 1-phosphate + alpha-D-Galactosyl-(1->4)-beta-D-galactosyl-(1->4)-beta-D-glucosyl-(1<->1)-ceramide

115376. R106845
   Salicin + N-Acetyl-D-glucosamine 1,6-bisphosphate <=> N-Acetyl-D-glucosamine 1-phosphate + Salicin 6-phosphate

115377. R107259
   Geraniol + N-Acetyl-D-glucosamine 1,6-bisphosphate <=> Polyprenyl phosphate + N-Acetyl-D-glucosamine 1-phosphate

115378. R108594
   Nebularine + N-Acetyl-D-glucosamine 1,6-bisphosphate <=> N-Acetyl-D-glucosamine 1-phosphate + Purine mononucleotide

115379. R110745
   O-Alkylglycerone + N-Acetyl-D-glucosamine 1,6-bisphosphate <=> O-Alkylglycerone phosphate + N-Acetyl-D-glucosamine 1-phosphate

115380. R110743
   O-Alkylglycerone + Dihydrostreptomycin 6,3''-bis-phosphate <=> O-Alkylglycerone phosphate + Dihydrostreptomycin 3''-phosphate

115381. R110744
   O-Alkylglycerone + N-Acetyl-D-glucosamine 1,6-bisphosphate <=> N-Acetyl-D-glucosamine 6-phosphate + O-Alkylglycerone phosphate

115382. R110746
   O-Alkylglycerone + L-Fucose 1-phosphate <=> L-Rhamnose + O-Alkylglycerone phosphate

115383. R110747
   O-Alkylglycerone + Uridine 2'-phosphate <=> Uridine + O-Alkylglycerone phosphate

115384. R106602
   3'-UMP + 2-(beta-D-Glucosyl)-sn-glycerol <=> Uridine + 2-(alpha-D-Galactosyl)-sn-glycerol 3-phosphate

115385. R106605
   3'-UMP + 5-Fluorodeoxyuridine <=> Uridine + 5-Fluorodeoxyuridine monophosphate

115386. R106608
   3'-UMP + Calcium pantothenate <=> Uridine + Pantothenate + D-4'-Phosphopantothenate

115387. R105300
   1D-myo-Inositol 1,3,4,5,6-pentakisphosphate + Calcium pantothenate <=> Pantothenate + D-4'-Phosphopantothenate + 1D-myo-Inositol 1,3,4,6-tetrakisphosphate

115388. R105301
   1D-myo-Inositol 1,3,4,5,6-pentakisphosphate + Calcium pantothenate <=> Pantothenate + D-4'-Phosphopantothenate + 1D-myo-Inositol 3,4,5,6-tetrakisphosphate

115389. R105540
   1-Guanidino-1-deoxy-scyllo-inositol 4-phosphate + Calcium pantothenate <=> Pantothenate + D-4'-Phosphopantothenate + 1-Guanidino-1-deoxy-scyllo-inositol

115390. R106424
   3'-AMP + Calcium pantothenate <=> Adenosine + Pantothenate + D-4'-Phosphopantothenate

115391. R106421
   3'-AMP + 5-Fluorodeoxyuridine <=> Adenosine + 5-Fluorodeoxyuridine monophosphate

115392. R106426
   3'-AMP + Ferric gluconate <=> Adenosine + 2 D-Gluconic acid + 6-Phospho-D-gluconate

115393. R127572
   H2O + ATP <=> Adenosine + Polyphosphate

115394. R127630
   H2O + ADP <=> Diphosphate + Adenosine

115395. R127665
   H2O + ADP-ribose <=> Adenosine + D-Ribose 5-diphosphate

115396. R127739
   Orthophosphate + Adenosine <=> H2O + Adenosine 2'-phosphate

115397. R107307
   Geraniol + Adenosine 2',5'-bisphosphate <=> Adenosine 2'-phosphate + Polyprenyl phosphate

115398. R111587
   Decaprenol phosphate + Adenosine 2',5'-bisphosphate <=> Adenosine 2'-phosphate + di-trans,poly-cis-Decaprenyl diphosphate

115399. R111489
   Decaprenol phosphate + L-Ascorbate 6-phosphate <=> Ascorbate + di-trans,poly-cis-Decaprenyl diphosphate

115400. R111490
   Decaprenol phosphate + (9S,10S)-10-Hydroxy-9-(phosphonooxy)octadecanoate <=> di-trans,poly-cis-Decaprenyl diphosphate + (9R,10R)-Dihydroxyoctadecanoic acid

115401. R111491
   Decaprenol phosphate + Sucrose 6-phosphate <=> Sucrose + di-trans,poly-cis-Decaprenyl diphosphate

115402. R111500
   Decaprenol phosphate + N-Acetylmuramic acid 6-phosphate <=> N-Acetylmuramate + di-trans,poly-cis-Decaprenyl diphosphate

115403. R111157
   N-Acetylmuramate + 3'-Deoxydihydrostreptomycin 6,3''-bis-phosphate <=> 3'-Deoxydihydrostreptomycin 3''-phosphate + N-Acetylmuramic acid 6-phosphate

115404. R111158
   N-Acetylmuramate + 3'-Deoxydihydrostreptomycin 3''-phosphate <=> 3'-Deoxydihydrostreptomycin + N-Acetylmuramic acid 6-phosphate

115405. R111160
   N-Acetylmuramate + 1-(5'-Phosphoribosyl)-5-amino-4-imidazolecarboxamide <=> Acadesine + N-Acetylmuramic acid 6-phosphate

115406. R111161
   N-Acetylmuramate + alpha-D-Galactosyl-(1,1')-sn-glycerol 3-phosphate <=> 3-beta-D-Galactosyl-sn-glycerol + N-Acetylmuramic acid 6-phosphate

115407. R111162
   N-Acetylmuramate + N1-(5-Phospho-alpha-D-ribosyl)-5,6-dimethylbenzimidazole <=> alpha-Ribazole + N-Acetylmuramic acid 6-phosphate

115408. R111164
   N-Acetylmuramate + 2-Acyl-1-alkyl-sn-glycero-3-phosphate <=> 1-Alkyl-2-acylglycerol + N-Acetylmuramic acid 6-phosphate

115409. R111165
   N-Acetylmuramate + 3'-Phosphoadenylylselenate <=> Adenylylselenate + N-Acetylmuramic acid 6-phosphate

115410. R111166
   N-Acetylmuramate + 3'-CMP <=> Cytidine + N-Acetylmuramic acid 6-phosphate

115411. R111167
   N-Acetylmuramate + N-Acetyl-O-demethylpuromycin-5'-phosphate <=> N-Acetyl-O-demethylpuromycin + N-Acetylmuramic acid 6-phosphate

115412. R111168
   N-Acetylmuramate + Phosphatidylinositol-3,4,5-trisphosphate <=> 1-Phosphatidyl-D-myo-inositol 4,5-bisphosphate + N-Acetylmuramic acid 6-phosphate

115413. R111169
   N-Acetylmuramate + Phosphatidylinositol-3,4,5-trisphosphate <=> 1-Phosphatidyl-1D-myo-inositol 3,5-bisphosphate + N-Acetylmuramic acid 6-phosphate

115414. R111170
   N-Acetylmuramate + O-Phospho-4-hydroxy-L-threonine <=> 4-Hydroxy-L-threonine + N-Acetylmuramic acid 6-phosphate

115415. R111171
   N-Acetylmuramate + Arbutin 6-phosphate <=> Arbutin + N-Acetylmuramic acid 6-phosphate

115416. R111172
   N-Acetylmuramate + Guanosine 3'-phosphate <=> Guanosine + N-Acetylmuramic acid 6-phosphate

115417. R111173
   N-Acetylmuramate + 2'-Deoxyinosine 5'-phosphate <=> Deoxyinosine + N-Acetylmuramic acid 6-phosphate

115418. R111174
   N-Acetylmuramate + 2-Deoxy-5-keto-D-gluconic acid 6-phosphate <=> 2-Deoxy-5-keto-D-gluconic acid + N-Acetylmuramic acid 6-phosphate

115419. R111175
   N-Acetylmuramate + Adenosyl cobinamide phosphate <=> Adenosyl cobinamide + N-Acetylmuramic acid 6-phosphate

115420. R111176
   N-Acetylmuramate + Clitidine 5'-phosphate <=> N-Acetylmuramic acid 6-phosphate + Clitidine

115421. R111177
   N-Acetylmuramate + 1-Deoxy-D-xylulose 5-phosphate <=> 1-Deoxy-D-xylulose + N-Acetylmuramic acid 6-phosphate

115422. R111178
   N-Acetylmuramate + Clindamycin phosphate <=> Clindamycin + N-Acetylmuramic acid 6-phosphate

115423. R111179
   N-Acetylmuramate + Kanosamine 6-phosphate <=> Kanosamine + N-Acetylmuramic acid 6-phosphate

115424. R111181
   N-Acetylmuramate + D-glycero-beta-D-manno-Heptose 1,7-bisphosphate <=> D-glycero-beta-D-manno-Heptose 7-phosphate + N-Acetylmuramic acid 6-phosphate

115425. R111182
   N-Acetylmuramate + D-glycero-beta-D-manno-Heptose 1,7-bisphosphate <=> D-glycero-beta-D-manno-Heptose 1-phosphate + N-Acetylmuramic acid 6-phosphate

115426. R111183
   N-Acetylmuramate + 2-(alpha-D-Mannosyl)-3-phosphoglycerate <=> 2(alpha-D-Mannosyl)-D-glycerate + N-Acetylmuramic acid 6-phosphate

115427. R111184
   N-Acetylmuramate + 1-Phosphatidyl-1D-myo-inositol 3,5-bisphosphate <=> 1-Phosphatidyl-1D-myo-inositol 3-phosphate + N-Acetylmuramic acid 6-phosphate

115428. R111186
   N-Acetylmuramate + 2-Acyl-1-(1-alkenyl)-sn-glycero-3-phosphate <=> 1-Alkenyl-2-acylglycerol + N-Acetylmuramic acid 6-phosphate

115429. R111187
   N-Acetylmuramate + L-Threonine O-3-phosphate <=> L-Threonine + N-Acetylmuramic acid 6-phosphate

115430. R111188
   N-Acetylmuramate + Nicotinic acid adenine dinucleotide phosphate <=> Deamino-NAD+ + N-Acetylmuramic acid 6-phosphate

115431. R112681
   2-Carboxy-D-arabinitol + N-Acetylmuramic acid 6-phosphate <=> N-Acetylmuramate + 2-Carboxy-D-arabinitol 1-phosphate

115432. R127456
   Orthophosphate + N-Acetylmuramate <=> H2O + N-Acetylmuramic acid 6-phosphate

115433. R127748
   H2O + UDP-N-acetylmuramate <=> UDP + N-Acetylmuramate

115434. R134176
   ATP + Acetate + Muramic acid <=> Diphosphate + AMP + N-Acetylmuramate

115435. R134320
   ATP + L-Alanine + N-Acetylmuramate <=> Diphosphate + AMP + N-Acetylmuramoyl-Ala

115436. R134794
   ATP + L-Alanine + N-Acetylmuramate <=> ADP + Orthophosphate + N-Acetylmuramoyl-Ala

115437. R134632
   ATP + Acetate + Muramic acid <=> ADP + Orthophosphate + N-Acetylmuramate

115438. R111695
   L-Fucose 1-phosphate + 2-Carboxy-D-arabinitol <=> L-Rhamnose + 2-Carboxy-D-arabinitol 1-phosphate

115439. R111774
   Maltose 6'-phosphate + 2-Carboxy-D-arabinitol <=> Cellobiose + 2-Carboxy-D-arabinitol 1-phosphate

115440. R111769
   Maltose 6'-phosphate + trans,trans-Farnesyl phosphate <=> Cellobiose + trans,trans-Farnesyl diphosphate

115441. R111772
   Maltose 6'-phosphate + Phytyl phosphate <=> Cellobiose + Phytyl diphosphate

115442. R111773
   Maltose 6'-phosphate + N-((R)-Pantothenoyl)-L-cysteine <=> Cellobiose + (R)-4'-Phosphopantothenoyl-L-cysteine

115443. R111777
   Maltose 6'-phosphate + Deoxy-5-methylcytidylate <=> Cellobiose + 5-Methyldeoxycytidine diphosphate

115444. R111778
   Maltose 6'-phosphate + Deoxynucleoside diphosphate <=> Cellobiose + Deoxynucleoside triphosphate

115445. R111779
   Maltose 6'-phosphate + 5-Hydroxymethyldeoxycytidylate <=> Cellobiose + 2'-Deoxy-5-hydroxymethylcytidine-5'-diphosphate

115446. R111780
   Maltose 6'-phosphate + 7-Methylguanosine 5'-phosphate <=> Cellobiose + N7-Methylguanosine 5'-diphosphate

115447. R111467
   Ceramide 1-phosphate + 7-Methylguanosine 5'-phosphate <=> N-Acylsphingosine + N7-Methylguanosine 5'-diphosphate

115448. R111716
   L-Fucose 1-phosphate + 7-Methylguanosine 5'-phosphate <=> L-Rhamnose + N7-Methylguanosine 5'-diphosphate

115449. R111845
   Uridine 2'-phosphate + 7-Methylguanosine 5'-phosphate <=> Uridine + N7-Methylguanosine 5'-diphosphate

115450. R111936
   Cytidine 2'-phosphate + 7-Methylguanosine 5'-phosphate <=> Cytidine + N7-Methylguanosine 5'-diphosphate

115451. R112294
   Shikimate 3-phosphate + 7-Methylguanosine 5'-phosphate <=> Shikimate + N7-Methylguanosine 5'-diphosphate

115452. R113009
   ADPribose 2'-phosphate + 7-Methylguanosine 5'-phosphate <=> ADP-ribose + N7-Methylguanosine 5'-diphosphate

115453. R113256
   Kanamycin A 3'-phosphate + 7-Methylguanosine 5'-phosphate <=> Kanamycin A + N7-Methylguanosine 5'-diphosphate

115454. R113246
   Kanamycin A 3'-phosphate + 3'-Phosphopolynucleotide <=> 3'-Phosphooligonucleotide + Kanamycin A

115455. R113247
   Kanamycin A 3'-phosphate + Adenosine tetraphosphate <=> Kanamycin A + Adenosine 5'-pentaphosphate

115456. R113248
   Kanamycin A 3'-phosphate + Deoxy-5-methylcytidylate <=> Kanamycin A + 5-Methyldeoxycytidine diphosphate

115457. R113249
   Kanamycin A 3'-phosphate + 5-Methyl-2'-deoxycytidine <=> Kanamycin A + Deoxy-5-methylcytidylate

115458. R113250
   Kanamycin A 3'-phosphate + 2-Amino-2-deoxy-D-gluconate <=> Kanamycin A + 6-Phospho-D-glucosaminate

115459. R113251
   Kanamycin A 3'-phosphate + Deoxynucleoside diphosphate <=> Deoxynucleoside triphosphate + Kanamycin A

115460. R113252
   Kanamycin A 3'-phosphate + S-Methyl-1-thio-D-glycerate <=> Kanamycin A + S-Methyl-3-phospho-1-thio-D-glycerate

115461. R113254
   Kanamycin A 3'-phosphate + N-Acetyl-D-glucosamine 1-phosphate <=> Kanamycin A + N-Acetyl-D-glucosamine 1,6-bisphosphate

115462. R113255
   Kanamycin A 3'-phosphate + 5-Hydroxymethyldeoxycytidylate <=> Kanamycin A + 2'-Deoxy-5-hydroxymethylcytidine-5'-diphosphate

115463. R113257
   Kanamycin A 3'-phosphate + 5-(2-Hydroxyethyl)-4-methylthiazole <=> Kanamycin A + 4-Methyl-5-(2-phosphoethyl)thiazole

115464. R113258
   Kanamycin A 3'-phosphate + (1-Ribosylimidazole)-4-acetate <=> Kanamycin A + 1-(5-Phosphoribosyl)imidazole-4-acetate

115465. R113259
   Kanamycin A 3'-phosphate + 4-Amino-2-methyl-5-phosphomethylpyrimidine <=> Kanamycin A + 2-Methyl-4-amino-5-hydroxymethylpyrimidine diphosphate

115466. R113261
   Kanamycin A 3'-phosphate + Acadesine <=> Kanamycin A + 1-(5'-Phosphoribosyl)-5-amino-4-imidazolecarboxamide

115467. R113263
   Kanamycin A 3'-phosphate + Calcium gluconate <=> D-Gluconic acid + 6-Phospho-D-gluconate + Kanamycin A

115468. R113264
   Kanamycin A 3'-phosphate + Tricalcium phosphate <=> Orthophosphate + Diphosphate + Kanamycin A

115469. R113265
   Kanamycin A 3'-phosphate + 5-Amino-6-(1-D-ribitylamino)uracil <=> Kanamycin A + 5-Amino-6-(5'-phospho-D-ribitylamino)uracil

115470. R113266
   Kanamycin A 3'-phosphate + 2-Amino-4-hydroxy-6-(D-erythro-1,2,3-trihydroxypropyl)-7,8-dihydropteridine <=> Kanamycin A + Dihydroneopterin phosphate

115471. R113267
   Kanamycin A 3'-phosphate + Sedoheptulose 7-phosphate <=> Sedoheptulose 1,7-bisphosphate + Kanamycin A

115472. R113268
   Kanamycin A 3'-phosphate + 3-Keto-beta-D-galactose <=> Kanamycin A + 3-Dehydro-D-glucose 6-phosphate

115473. R113269
   Kanamycin A 3'-phosphate + 3-beta-D-Galactosyl-sn-glycerol <=> Kanamycin A + alpha-D-Galactosyl-(1,1')-sn-glycerol 3-phosphate

115474. R113270
   Kanamycin A 3'-phosphate + Hydroxyacetone <=> Kanamycin A + Hydroxyacetone phosphate

115475. R113271
   Kanamycin A 3'-phosphate + Deoxyinosine <=> Kanamycin A + 2'-Deoxyinosine 5'-phosphate

115476. R113272
   Kanamycin A 3'-phosphate + 1-Deoxy-D-xylulose <=> Kanamycin A + 1-Deoxy-D-xylulose 5-phosphate

115477. R113273
   Kanamycin A 3'-phosphate + alpha-Ribazole <=> Kanamycin A + N1-(5-Phospho-alpha-D-ribosyl)-5,6-dimethylbenzimidazole

115478. R113275
   Kanamycin A 3'-phosphate + N-Acetyl-O-demethylpuromycin <=> Kanamycin A + N-Acetyl-O-demethylpuromycin-5'-phosphate

115479. R113276
   Kanamycin A 3'-phosphate + 4-Hydroxy-L-threonine <=> Kanamycin A + O-Phospho-4-hydroxy-L-threonine

115480. R113277
   Kanamycin A 3'-phosphate + Arbutin <=> Kanamycin A + Arbutin 6-phosphate

115481. R113278
   Kanamycin A 3'-phosphate + 2'-Deoxyinosine 5'-phosphate <=> dIDP + Kanamycin A

115482. R109021
   Reduced FMN|FMNH2| + 2'-Deoxyinosine 5'-phosphate <=> Reduced riboflavin + dIDP

115483. R110430
   5'-Phospho-DNA + 2'-Deoxyinosine 5'-phosphate <=> DNA + dIDP

115484. R110897
   3'-Ribonucleotide + 2'-Deoxyinosine 5'-phosphate <=> Nucleoside + dIDP

115485. R111068
   Sucrose 6'-phosphate + 2'-Deoxyinosine 5'-phosphate <=> Sucrose + dIDP

115486. R111265
   (Glycerophosphate)n + 2'-Deoxyinosine 5'-phosphate <=> dIDP + Glycerophosphoglycerol

115487. R111475
   Ceramide 1-phosphate + 2'-Deoxyinosine 5'-phosphate <=> N-Acylsphingosine + dIDP

115488. R111738
   L-Fucose 1-phosphate + 2'-Deoxyinosine 5'-phosphate <=> L-Rhamnose + dIDP

115489. R111789
   Maltose 6'-phosphate + 2'-Deoxyinosine 5'-phosphate <=> Cellobiose + dIDP

115490. R111867
   Uridine 2'-phosphate + 2'-Deoxyinosine 5'-phosphate <=> Uridine + dIDP

115491. R111958
   Cytidine 2'-phosphate + 2'-Deoxyinosine 5'-phosphate <=> Cytidine + dIDP

115492. R112316
   Shikimate 3-phosphate + 2'-Deoxyinosine 5'-phosphate <=> Shikimate + dIDP

115493. R112827
   3-Phosphonooxypyruvate + 2'-Deoxyinosine 5'-phosphate <=> Hydroxypyruvate + dIDP

115494. R113032
   ADPribose 2'-phosphate + 2'-Deoxyinosine 5'-phosphate <=> ADP-ribose + dIDP

115495. R113507
   5-Phosphonooxy-L-lysine + 2'-Deoxyinosine 5'-phosphate <=> dIDP + L-Hydroxylysine

115496. R113617
   4-Phospho-D-erythronate + 2'-Deoxyinosine 5'-phosphate <=> dIDP + Threonate

115497. R113652
   Erythrulose 1-phosphate + 2'-Deoxyinosine 5'-phosphate <=> dIDP + D-Erythrulose

115498. R113716
   AMP + dIDP <=> Adenosine 2',5'-bisphosphate + 2'-Deoxyinosine 5'-phosphate

115499. R99505
   alpha,alpha-Trehalose + Adenosine 2',5'-bisphosphate <=> AMP + alpha,alpha'-Trehalose 6-phosphate

115500. R95937
   alpha,alpha'-Trehalose 6-phosphate + Verbascoside <=> D-Glucose 6-phosphate + Echinacoside

115501. R87773
   Zeatin + Echinacoside <=> O-beta-D-Glucosylzeatin + Verbascoside

115502. R87764
   Zeatin + Decuroside III <=> O-beta-D-Glucosylzeatin + Nodakenin

115503. R128804
   H2O + O-beta-D-Glucosylzeatin <=> D-Glucose + Zeatin

115504. R112034
   N-Glycolyl-D-glucosamine + alpha-D-Glucose 3-phosphate <=> D-Glucose + N-Glycolyl-D-mannosamine 6-phosphate

115505. R112119
   Nicotinamide-beta-riboside + alpha-D-Glucose 3-phosphate <=> D-Glucose + Nicotinamide D-ribonucleotide

115506. R112200
   Pyrimidine nucleoside + alpha-D-Glucose 3-phosphate <=> D-Glucose + Pyrimidine 5'-nucleotide

115507. R112161
   Pyrimidine nucleoside + 3-Dehydro-D-glucose 6-phosphate <=> Pyrimidine 5'-nucleotide + 3-Keto-beta-D-galactose

115508. R112162
   Pyrimidine nucleoside + Phospho-anandamide <=> Pyrimidine 5'-nucleotide + Anandamide

115509. R112163
   Pyrimidine nucleoside + alpha-Maltose 1-phosphate <=> Cellobiose + Pyrimidine 5'-nucleotide

115510. R111781
   Maltose 6'-phosphate + 5-(2-Hydroxyethyl)-4-methylthiazole <=> Cellobiose + 4-Methyl-5-(2-phosphoethyl)thiazole

115511. R111782
   Maltose 6'-phosphate + 4-Amino-2-methyl-5-phosphomethylpyrimidine <=> Cellobiose + 2-Methyl-4-amino-5-hydroxymethylpyrimidine diphosphate

115512. R111785
   Maltose 6'-phosphate + Calcium gluconate <=> Cellobiose + D-Gluconic acid + 6-Phospho-D-gluconate

115513. R111787
   Maltose 6'-phosphate + Tricalcium phosphate <=> Orthophosphate + Diphosphate + Cellobiose

115514. R111788
   Maltose 6'-phosphate + Hydroxyacetone <=> Cellobiose + Hydroxyacetone phosphate

115515. R111790
   Maltose 6'-phosphate + Betamethasone <=> Cellobiose + Dexamethasone sodium phosphate

115516. R111791
   Maltose 6'-phosphate + Trichloroethanol <=> Cellobiose + Triclofos

115517. R111792
   Maltose 6'-phosphate + 1-Diphosinositol pentakisphosphate <=> Cellobiose + 1D-myo-Inositol 1,5-bis(diphosphate) 2,3,4,6-tetrakisphosphate

115518. R111478
   Ceramide 1-phosphate + 1-Diphosinositol pentakisphosphate <=> N-Acylsphingosine + 1D-myo-Inositol 1,5-bis(diphosphate) 2,3,4,6-tetrakisphosphate

115519. R111744
   L-Fucose 1-phosphate + 1-Diphosinositol pentakisphosphate <=> L-Rhamnose + 1D-myo-Inositol 1,5-bis(diphosphate) 2,3,4,6-tetrakisphosphate

115520. R111873
   Uridine 2'-phosphate + 1-Diphosinositol pentakisphosphate <=> Uridine + 1D-myo-Inositol 1,5-bis(diphosphate) 2,3,4,6-tetrakisphosphate

115521. R111964
   Cytidine 2'-phosphate + 1-Diphosinositol pentakisphosphate <=> Cytidine + 1D-myo-Inositol 1,5-bis(diphosphate) 2,3,4,6-tetrakisphosphate

115522. R112322
   Shikimate 3-phosphate + 1-Diphosinositol pentakisphosphate <=> Shikimate + 1D-myo-Inositol 1,5-bis(diphosphate) 2,3,4,6-tetrakisphosphate

115523. R112409
   Streptamine phosphate + 1-Diphosinositol pentakisphosphate <=> Streptamine + 1D-myo-Inositol 1,5-bis(diphosphate) 2,3,4,6-tetrakisphosphate

115524. R112404
   Streptamine phosphate + Sedoheptulose 1-phosphate <=> Sedoheptulose 1,7-bisphosphate + Streptamine

115525. R112405
   Streptamine phosphate + Betamethasone <=> Streptamine + Dexamethasone sodium phosphate

115526. R112406
   Streptamine phosphate + 2-Deoxy-5-keto-D-gluconic acid <=> Streptamine + 2-Deoxy-5-keto-D-gluconic acid 6-phosphate

115527. R112407
   Streptamine phosphate + D-glycero-beta-D-manno-Heptose 1-phosphate <=> Streptamine + D-glycero-beta-D-manno-Heptose 1,7-bisphosphate

115528. R112408
   Streptamine phosphate + Trichloroethanol <=> Streptamine + Triclofos

115529. R112410
   Streptamine phosphate + 2'-Deoxy-5-hydroxymethylcytidine-5'-diphosphate <=> Streptamine + 2'-Deoxy-5-hydroxymethylcytidine-5'-triphosphate

115530. R112411
   Streptamine phosphate + Kanosamine <=> Streptamine + Kanosamine 6-phosphate

115531. R112412
   Streptamine phosphate + L-Arabinose <=> D-Arabinose 5-phosphate + Streptamine

115532. R112413
   Streptamine phosphate + 2(alpha-D-Mannosyl)-D-glycerate <=> Streptamine + 2-(alpha-D-Mannosyl)-3-phosphoglycerate

115533. R112414
   Streptamine phosphate + 2(alpha-D-Mannosyl)-D-glycerate <=> Streptamine + 2-O-(6-Phospho-alpha-mannosyl)-D-glycerate

115534. R110908
   3'-Ribonucleotide + 2(alpha-D-Mannosyl)-D-glycerate <=> Nucleoside + 2-O-(6-Phospho-alpha-mannosyl)-D-glycerate

115535. R111274
   (Glycerophosphate)n + 2(alpha-D-Mannosyl)-D-glycerate <=> Glycerophosphoglycerol + 2-O-(6-Phospho-alpha-mannosyl)-D-glycerate

115536. R111501
   Decaprenol phosphate + 2-O-(6-Phospho-alpha-mannosyl)-D-glycerate <=> di-trans,poly-cis-Decaprenyl diphosphate + 2(alpha-D-Mannosyl)-D-glycerate

115537. R111513
   Decaprenol phosphate + 4-O-Phospho-alpha-Kdo-(2->6)-lipid IVA <=> di-trans,poly-cis-Decaprenyl diphosphate + 3-Deoxy-D-manno-octulosonyl-lipid IV(A)

115538. R111516
   Decaprenol phosphate + 3-Dehydro-D-glucose 6-phosphate <=> di-trans,poly-cis-Decaprenyl diphosphate + 3-Keto-beta-D-galactose

115539. R111517
   Decaprenol phosphate + Phospho-anandamide <=> di-trans,poly-cis-Decaprenyl diphosphate + Anandamide

115540. R111525
   Decaprenol phosphate + 6-Phospho-D-glucosaminate <=> 2-Amino-2-deoxy-D-gluconate + di-trans,poly-cis-Decaprenyl diphosphate

115541. R110869
   3'-Ribonucleotide + 2-Amino-2-deoxy-D-gluconate <=> Nucleoside + 6-Phospho-D-glucosaminate

115542. R111311
   1-Alkyl-sn-glycerol + 6-Phospho-D-glucosaminate <=> 2-Amino-2-deoxy-D-gluconate + 1-Alkyl-sn-glycero-3-phosphate

115543. R111710
   L-Fucose 1-phosphate + 2-Amino-2-deoxy-D-gluconate <=> L-Rhamnose + 6-Phospho-D-glucosaminate

115544. R111839
   Uridine 2'-phosphate + 2-Amino-2-deoxy-D-gluconate <=> Uridine + 6-Phospho-D-glucosaminate

115545. R111930
   Cytidine 2'-phosphate + 2-Amino-2-deoxy-D-gluconate <=> Cytidine + 6-Phospho-D-glucosaminate

115546. R112000
   N-Glycolyl-D-glucosamine + 6-Phospho-D-glucosaminate <=> 2-Amino-2-deoxy-D-gluconate + N-Glycolyl-D-mannosamine 6-phosphate

115547. R112167
   Pyrimidine nucleoside + 6-Phospho-D-glucosaminate <=> Pyrimidine 5'-nucleotide + 2-Amino-2-deoxy-D-gluconate

115548. R112164
   Pyrimidine nucleoside + UDP-N-acetyl-alpha-D-glucosamine 3'-phosphate <=> UDP-N-acetyl-alpha-D-glucosamine|UDP-N-acetyl-D-glucosamine|UDP-N-acetylglucosamine| + Pyrimidine 5'-nucleotide

115549. R112169
   Pyrimidine nucleoside + (4S)-4-Hydroxy-5-phosphonooxypentane-2,3-dione <=> Pyrimidine 5'-nucleotide + (4S)-4,5-Dihydroxypentan-2,3-dione

115550. R112173
   Pyrimidine nucleoside + 5-Amino-6-(5'-phospho-D-ribitylamino)uracil <=> Pyrimidine 5'-nucleotide + 5-Amino-6-(1-D-ribitylamino)uracil

115551. R112174
   Pyrimidine nucleoside + Dihydrostreptomycin 6,3''-bis-phosphate <=> Dihydrostreptomycin 6-phosphate + Pyrimidine 5'-nucleotide

115552. R102853
   Dihydrostreptomycin 6-phosphate + Kanosamine <=> Dihydrostreptomycin + Kanosamine 6-phosphate

115553. R102854
   Dihydrostreptomycin 6-phosphate + L-Arabinose <=> Dihydrostreptomycin + D-Arabinose 5-phosphate

115554. R102855
   Dihydrostreptomycin 6-phosphate + 2(alpha-D-Mannosyl)-D-glycerate <=> Dihydrostreptomycin + 2-(alpha-D-Mannosyl)-3-phosphoglycerate

115555. R102857
   Dihydrostreptomycin 6-phosphate + 2-(beta-D-Glucosyl)-sn-glycerol <=> Dihydrostreptomycin + 2-(alpha-D-Galactosyl)-sn-glycerol 3-phosphate

115556. R100318
   D-Arabinose 5-phosphate + 2-(beta-D-Glucosyl)-sn-glycerol <=> 2-(alpha-D-Galactosyl)-sn-glycerol 3-phosphate + L-Arabinose